Transport reactions in Homo sapiens (part 5 of 19)
Subsystem of blankName (MetNetComp/sbml2escher), a genome-scale metabolic model of Homo sapiens. It holds 4157 reactions and 563 genes.

- alanine [cytosol] + homoserine [extracellular] ⇌ alanine [extracellular] + homoserine [cytosol]. MAR05485, encoded by SLC7A5. PMID 14770309, 14770310.
- alanine [cytosol] + isoleucine [extracellular] ⇌ alanine [extracellular] + isoleucine [cytosol]. MAR05486, encoded by SLC7A5. PMID 14770309, 14770310.
- alanine [extracellular] + glycine [cytosol] + Na+ [extracellular] → alanine [cytosol] + glycine [extracellular] + Na+ [cytosol]. MAR05602, encoded by SLC7A6 or SLC7A5. PMID 14770309, 14770310.
- alanine [cytosol] + glycine [extracellular] + Na+ [extracellular] → alanine [extracellular] + glycine [cytosol] + Na+ [cytosol]. MAR05587, encoded by SLC7A6 or SLC7A5. PMID 14770309, 14770310.
- alanine [extracellular] + glutamine [cytosol] + Na+ [extracellular] → alanine [cytosol] + glutamine [extracellular] + Na+ [cytosol]. MAR05603, encoded by SLC7A6 or SLC1A5. PMID 14770309, 14770310.
- alanine [cytosol] + glutamine [extracellular] + Na+ [extracellular] → alanine [extracellular] + glutamine [cytosol] + Na+ [cytosol]. MAR05618, encoded by SLC7A6 or SLC1A5. PMID 14770309, 14770310.
- alanine [extracellular] + Na+ [extracellular] + serine [cytosol] → alanine [cytosol] + Na+ [cytosol] + serine [extracellular]. MAR05604, encoded by SLC7A6 or SLC1A5 or SLC1A4. PMID 14770309, 14770310.
- alanine [cytosol] + Na+ [extracellular] + serine [extracellular] → alanine [extracellular] + Na+ [cytosol] + serine [cytosol]. MAR05633, encoded by SLC7A6 or SLC1A5 or SLC1A4. PMID 14770309, 14770310.
- alanine [extracellular] + methionine [cytosol] + Na+ [extracellular] → alanine [cytosol] + methionine [extracellular] + Na+ [cytosol]. MAR05605, encoded by SLC7A6 or SLC7A5. PMID 14770309, 14770310.
- alanine [cytosol] + methionine [extracellular] + Na+ [extracellular] → alanine [extracellular] + methionine [cytosol] + Na+ [cytosol]. MAR05648, encoded by SLC7A6 or SLC7A5. PMID 14770309, 14770310.
- alanine [extracellular] + Na+ [extracellular] + tryptophan [cytosol] → alanine [cytosol] + Na+ [cytosol] + tryptophan [extracellular]. MAR05606, encoded by SLC7A6 or SLC7A5. PMID 14770309, 14770310.
- alanine [cytosol] + Na+ [extracellular] + tryptophan [extracellular] → alanine [extracellular] + Na+ [cytosol] + tryptophan [cytosol]. MAR05663, encoded by SLC7A6 or SLC7A5. PMID 14770309, 14770310.
- alanine [extracellular] + Na+ [extracellular] + phenylalanine [cytosol] → alanine [cytosol] + Na+ [cytosol] + phenylalanine [extracellular]. MAR05607, encoded by SLC7A6 or SLC7A5. PMID 14770309, 14770310.
- alanine [cytosol] + Na+ [extracellular] + phenylalanine [extracellular] → alanine [extracellular] + Na+ [cytosol] + phenylalanine [cytosol]. MAR05678, encoded by SLC7A6. PMID 14770309, 14770310.
- alanine [extracellular] + Na+ [extracellular] + tyrosine [cytosol] → alanine [cytosol] + Na+ [cytosol] + tyrosine [extracellular]. MAR05608, encoded by SLC7A6 or SLC7A5. PMID 14770309, 14770310.
- alanine [cytosol] + Na+ [extracellular] + tyrosine [extracellular] → alanine [extracellular] + Na+ [cytosol] + tyrosine [cytosol]. MAR05693, encoded by SLC7A6. PMID 14770309, 14770310.
- alanine [extracellular] + cysteine [cytosol] + Na+ [extracellular] → alanine [cytosol] + cysteine [extracellular] + Na+ [cytosol]. MAR05609, encoded by SLC7A6 or SLC1A5 or SLC1A4. PMID 14770309, 14770310.
- alanine [cytosol] + cysteine [extracellular] + Na+ [extracellular] → alanine [extracellular] + cysteine [cytosol] + Na+ [cytosol]. MAR05708, encoded by SLC7A6 or SLC1A5 or SLC1A4. PMID 14770309, 14770310.
- alanine [extracellular] + leucine [cytosol] + Na+ [extracellular] → alanine [cytosol] + leucine [extracellular] + Na+ [cytosol]. MAR05610, encoded by SLC7A6 or SLC7A5. PMID 14770309, 14770310.
- alanine [cytosol] + leucine [extracellular] + Na+ [extracellular] → alanine [extracellular] + leucine [cytosol] + Na+ [cytosol]. MAR05723, encoded by SLC7A6. PMID 14770309, 14770310.
- alanine [extracellular] + Na+ [extracellular] + proline [cytosol] → alanine [cytosol] + Na+ [cytosol] + proline [extracellular]. MAR05611, encoded by SLC7A6 or SLC7A5. PMID 14770309, 14770310.
- alanine [cytosol] + Na+ [extracellular] + proline [extracellular] → alanine [extracellular] + Na+ [cytosol] + proline [cytosol]. MAR05738, encoded by SLC7A6. PMID 14770309, 14770310.
- alanine [extracellular] + asparagine [cytosol] + Na+ [extracellular] → alanine [cytosol] + asparagine [extracellular] + Na+ [cytosol]. MAR05612, encoded by SLC7A6 or SLC1A5. PMID 14770309, 14770310.
- alanine [cytosol] + asparagine [extracellular] + Na+ [extracellular] → alanine [extracellular] + asparagine [cytosol] + Na+ [cytosol]. MAR05753, encoded by SLC7A6 or SLC1A5. PMID 14770309, 14770310.
- alanine [extracellular] + Na+ [extracellular] + valine [cytosol] → alanine [cytosol] + Na+ [cytosol] + valine [extracellular]. MAR05613, encoded by SLC7A6 or SLC7A5. PMID 14770309, 14770310.
- alanine [cytosol] + Na+ [extracellular] + valine [extracellular] → alanine [extracellular] + Na+ [cytosol] + valine [cytosol]. MAR05768, encoded by SLC7A6. PMID 14770309, 14770310.
- alanine [extracellular] + Na+ [extracellular] + threonine [cytosol] → alanine [cytosol] + Na+ [cytosol] + threonine [extracellular]. MAR05614, encoded by SLC7A6 or SLC1A5 or SLC1A4. PMID 14770309, 14770310.
- alanine [cytosol] + Na+ [extracellular] + threonine [extracellular] → alanine [extracellular] + Na+ [cytosol] + threonine [cytosol]. MAR05783, encoded by SLC7A6 or SLC1A5 or SLC1A4. PMID 14770309, 14770310.
- alanine [extracellular] + homoserine [cytosol] + Na+ [extracellular] → alanine [cytosol] + homoserine [extracellular] + Na+ [cytosol]. MAR05615, encoded by SLC7A6 or SLC7A5. PMID 14770309, 14770310.
- alanine [cytosol] + homoserine [extracellular] + Na+ [extracellular] → alanine [extracellular] + homoserine [cytosol] + Na+ [cytosol]. MAR05798, encoded by SLC7A6. PMID 14770309, 14770310.
- alanine [extracellular] + isoleucine [cytosol] + Na+ [extracellular] → alanine [cytosol] + isoleucine [extracellular] + Na+ [cytosol]. MAR05616, encoded by SLC7A6 or SLC7A5. PMID 14770309, 14770310.
- alanine [cytosol] + isoleucine [extracellular] + Na+ [extracellular] → alanine [extracellular] + isoleucine [cytosol] + Na+ [cytosol]. MAR05813, encoded by SLC7A6. PMID 14770309, 14770310.
- alanine [extracellular] + lysine [cytosol] + Na+ [extracellular] → alanine [cytosol] + lysine [extracellular] + Na+ [cytosol]. MAR05832, encoded by SLC7A6. PMID 14770309, 14770310.
- alanine [cytosol] + lysine [extracellular] → alanine [extracellular] + lysine [cytosol]. MAR05908, encoded by SLC7A9 and SLC7A6 and SLC3A1. PMID 14770309, 14770310.
- alanine [extracellular] + arginine [cytosol] + Na+ [extracellular] → alanine [cytosol] + arginine [extracellular] + Na+ [cytosol]. MAR05833, encoded by SLC7A6. PMID 14770309, 14770310.
- alanine [cytosol] + arginine [extracellular] → alanine [extracellular] + arginine [cytosol]. MAR05924, encoded by SLC7A9 and SLC7A6 and SLC3A1. PMID 14770309, 14770310.
- alanine [extracellular] + Na+ [extracellular] + ornithine [cytosol] → alanine [cytosol] + Na+ [cytosol] + ornithine [extracellular]. MAR05834, encoded by SLC7A6. PMID 14770309, 14770310.
- alanine [cytosol] + ornithine [extracellular] → alanine [extracellular] + ornithine [cytosol]. MAR05940, encoded by SLC7A9 and SLC7A6 and SLC3A1. PMID 14770309, 14770310.
- alanine [extracellular] + histidine [cytosol] + Na+ [extracellular] → alanine [cytosol] + histidine [extracellular] + Na+ [cytosol]. MAR05835, encoded by SLC7A6. PMID 14770309, 14770310.
- alanine [cytosol] + histidine [extracellular] → alanine [extracellular] + histidine [cytosol]. MAR05956, encoded by SLC7A9 and SLC7A6 and SLC3A1. PMID 14770309, 14770310.
- alanine [extracellular] + citrulline [cytosol] + Na+ [extracellular] → alanine [cytosol] + citrulline [extracellular] + Na+ [cytosol]. MAR05836, encoded by SLC7A6. PMID 14770309, 14770310.
- alanine [cytosol] + citrulline [extracellular] → alanine [extracellular] + citrulline [cytosol]. MAR05972, encoded by SLC7A9 and SLC7A6 and SLC3A1. PMID 14770309, 14770310.
- alanine [extracellular] + H+ [extracellular] → alanine [cytosol] + H+ [cytosol]. MAR06372, encoded by SLC36A1 or SLC36A4 or SLC36A3 or SLC36A2. PMID 12748860.
- alanine [cytosol] → alanine [mitochondria]. MAR05113, encoded by SFXN1. PMID 30442778.
- alanine [cytosol] ⇌ alanine [peroxisome]. MAR04790, no gene assigned.
- alanine [lysosome] + H+ [lysosome] ⇌ alanine [cytosol] + H+ [cytosol]. L-Alanine Reversible Transport via Proton Symport, Lysosomal, encoded by SLC36A1. PMID 11390972, 11959859.
- alanine [cytosol] + cystine [extracellular] → alanine [extracellular] + cystine [cytosol]. Transport of L-Cystine (L-Alanine antiport) by B0, +At Transporter, encoded by SLC7A9 and SLC3A1. PMID 10958334, 19184091, 18195088, 11546643.
- alanine [extracellular] + H+ [cytosol] + Na+ [extracellular] → alanine [cytosol] + H+ [extracellular] + Na+ [cytosol]. MAR09605, encoded by SLC38A5.
- alanine [extracellular] + arginine [cytosol] + H+ [extracellular] → alanine [cytosol] + arginine [extracellular] + H+ [cytosol]. Transport of Alanine by Y+Lat1 Or Y+Lat2 with Symporter of H, encoded by (SLC7A6 and SLC3A2) or (SLC7A7 and SLC3A2). PMID 11546643, 18195088.
- arginine [extracellular] → arginine [cytosol]. MAR05068, encoded by SLC7A2 or SLC38A4 or SLC7A1 or SLC7A3. PMID 17466261, 7718542, 10049700, 10072483, 10391915, 10574970, 11004451, 11311135, 11389679, 11557028, 11564694, 11742812, 11827462, 12117417, 12824232, 14574404, 14770310, 7690540, 9751058, 9759917, 12883891, 16288981, 1904693, 4424190, 6432599, 9868191, 15465786, 16082501.
- arginine [cytosol] + lysine [extracellular] ⇌ arginine [extracellular] + lysine [cytosol]. MAR05578, encoded by SLC7A6 or SLC7A5 or SLC3A2. PMID 14770309, 14770310.
- arginine [cytosol] + ornithine [extracellular] ⇌ arginine [extracellular] + ornithine [cytosol]. MAR05582, encoded by SLC7A6 or SLC7A5. PMID 14770309, 14770310.
- arginine [cytosol] + histidine [extracellular] ⇌ arginine [extracellular] + histidine [cytosol]. MAR05583, encoded by SLC7A6 or SLC7A5. PMID 14770309, 14770310.
- arginine [cytosol] + citrulline [extracellular] ⇌ arginine [extracellular] + citrulline [cytosol]. MAR05584, encoded by SLC7A6 or SLC7A5. PMID 14770309, 14770310.
- arginine [extracellular] + glycine [cytosol] → arginine [cytosol] + glycine [extracellular]. MAR05923, encoded by SLC7A9 and SLC7A6 and SLC3A1. PMID 14770309, 14770310.
- arginine [cytosol] + glycine [extracellular] + Na+ [extracellular] → arginine [extracellular] + glycine [cytosol] + Na+ [cytosol]. MAR05828, encoded by SLC7A6. PMID 14770309, 14770310.
- arginine [extracellular] + glutamine [cytosol] → arginine [cytosol] + glutamine [extracellular]. MAR05925, encoded by SLC7A9 and SLC7A6 and SLC3A1. PMID 14770309, 14770310.
- arginine [cytosol] + glutamine [extracellular] + Na+ [extracellular] → arginine [extracellular] + glutamine [cytosol] + Na+ [cytosol]. MAR05838, encoded by SLC7A6. PMID 14770309, 14770310.
- arginine [extracellular] + serine [cytosol] → arginine [cytosol] + serine [extracellular]. MAR05926, encoded by SLC7A9 and SLC7A6 and SLC3A1. PMID 14770309, 14770310.
- arginine [cytosol] + Na+ [extracellular] + serine [extracellular] → arginine [extracellular] + Na+ [cytosol] + serine [cytosol]. MAR05843, encoded by SLC7A6. PMID 14770309, 14770310.
- arginine [extracellular] + methionine [cytosol] → arginine [cytosol] + methionine [extracellular]. MAR05927, encoded by SLC7A9 and SLC7A6 and SLC3A1. PMID 14770309, 14770310.
- arginine [cytosol] + methionine [extracellular] + Na+ [extracellular] → arginine [extracellular] + methionine [cytosol] + Na+ [cytosol]. MAR05848, encoded by SLC7A6. PMID 14770309, 14770310.
- arginine [extracellular] + tryptophan [cytosol] → arginine [cytosol] + tryptophan [extracellular]. MAR05928, encoded by SLC7A9 and SLC7A6 and SLC3A1. PMID 14770309, 14770310.
- arginine [cytosol] + Na+ [extracellular] + tryptophan [extracellular] → arginine [extracellular] + Na+ [cytosol] + tryptophan [cytosol]. MAR05853, encoded by SLC7A6. PMID 14770309, 14770310.
- arginine [extracellular] + phenylalanine [cytosol] → arginine [cytosol] + phenylalanine [extracellular]. MAR05929, encoded by SLC7A9 and SLC7A6 and SLC3A1. PMID 14770309, 14770310.
- arginine [cytosol] + Na+ [extracellular] + phenylalanine [extracellular] → arginine [extracellular] + Na+ [cytosol] + phenylalanine [cytosol]. MAR05858, encoded by SLC7A6. PMID 14770309, 14770310.
- arginine [extracellular] + tyrosine [cytosol] → arginine [cytosol] + tyrosine [extracellular]. MAR05930, encoded by SLC7A9 and SLC7A6 and SLC3A1. PMID 14770309, 14770310.
- arginine [cytosol] + Na+ [extracellular] + tyrosine [extracellular] → arginine [extracellular] + Na+ [cytosol] + tyrosine [cytosol]. MAR05863, encoded by SLC7A6. PMID 14770309, 14770310.
- arginine [extracellular] + cysteine [cytosol] → arginine [cytosol] + cysteine [extracellular]. MAR05931, encoded by SLC7A9 and SLC7A6 and SLC3A1. PMID 14770309, 14770310.
- arginine [cytosol] + cysteine [extracellular] + Na+ [extracellular] → arginine [extracellular] + cysteine [cytosol] + Na+ [cytosol]. MAR05868, encoded by SLC7A6. PMID 14770309, 14770310.
- arginine [extracellular] + leucine [cytosol] → arginine [cytosol] + leucine [extracellular]. MAR05932, encoded by SLC7A9 and SLC7A6 and SLC3A1. PMID 14770309, 14770310.
- arginine [cytosol] + leucine [extracellular] + Na+ [extracellular] → arginine [extracellular] + leucine [cytosol] + Na+ [cytosol]. MAR05873, encoded by SLC7A6 or SLC7A7 or SLC3A2. PMID 14770309, 14770310.
- arginine [extracellular] + proline [cytosol] → arginine [cytosol] + proline [extracellular]. MAR05933, encoded by SLC7A9 and SLC7A6 and SLC3A1. PMID 14770309, 14770310.
- arginine [cytosol] + Na+ [extracellular] + proline [extracellular] → arginine [extracellular] + Na+ [cytosol] + proline [cytosol]. MAR05878, encoded by SLC7A6. PMID 14770309, 14770310.
- arginine [extracellular] + asparagine [cytosol] → arginine [cytosol] + asparagine [extracellular]. MAR05934, encoded by SLC7A9 and SLC7A6 and SLC3A1. PMID 14770309, 14770310.
- arginine [cytosol] + asparagine [extracellular] + Na+ [extracellular] → arginine [extracellular] + asparagine [cytosol] + Na+ [cytosol]. MAR05883, encoded by SLC7A6. PMID 14770309, 14770310.
- arginine [extracellular] + valine [cytosol] → arginine [cytosol] + valine [extracellular]. MAR05935, encoded by SLC7A9 and SLC7A6 and SLC3A1. PMID 14770309, 14770310.
- arginine [cytosol] + Na+ [extracellular] + valine [extracellular] → arginine [extracellular] + Na+ [cytosol] + valine [cytosol]. MAR05888, encoded by SLC7A6. PMID 14770309, 14770310.
- arginine [extracellular] + threonine [cytosol] → arginine [cytosol] + threonine [extracellular]. MAR05936, encoded by SLC7A9 and SLC7A6 and SLC3A1. PMID 14770309, 14770310.
- arginine [cytosol] + Na+ [extracellular] + threonine [extracellular] → arginine [extracellular] + Na+ [cytosol] + threonine [cytosol]. MAR05893, encoded by SLC7A6. PMID 14770309, 14770310.
- arginine [extracellular] + homoserine [cytosol] → arginine [cytosol] + homoserine [extracellular]. MAR05937, encoded by SLC7A9 and SLC7A6 and SLC3A1. PMID 14770309, 14770310.
- arginine [cytosol] + homoserine [extracellular] + Na+ [extracellular] → arginine [extracellular] + homoserine [cytosol] + Na+ [cytosol]. MAR05898, encoded by SLC7A6. PMID 14770309, 14770310.
- arginine [extracellular] + isoleucine [cytosol] → arginine [cytosol] + isoleucine [extracellular]. MAR05938, encoded by SLC7A9 and SLC7A6 and SLC3A1. PMID 14770309, 14770310.
- arginine [cytosol] + isoleucine [extracellular] + Na+ [extracellular] → arginine [extracellular] + isoleucine [cytosol] + Na+ [cytosol]. MAR05903, encoded by SLC7A6. PMID 14770309, 14770310.
- arginine [extracellular] + Na+ [extracellular] → arginine [cytosol] + Na+ [cytosol]. MAR08629, no gene assigned.
- arginine [cytosol] + lysine [mitochondria] + H+ [inner mitochondria] → arginine [mitochondria] + H+ [mitochondria] + lysine [cytosol]. MAR06299, encoded by SLC25A2. PMID 14598172.
- arginine [mitochondria] + lysine [cytosol] + H+ [inner mitochondria] → arginine [cytosol] + H+ [mitochondria] + lysine [mitochondria]. MAR06300, encoded by SLC25A2. PMID 14598172.
- arginine [cytosol] + ornithine [mitochondria] + H+ [inner mitochondria] → arginine [mitochondria] + H+ [mitochondria] + ornithine [cytosol]. MAR06308, encoded by SLC25A15 or SLC25A2. PMID 14598172.
- arginine [mitochondria] + ornithine [cytosol] + H+ [inner mitochondria] → arginine [cytosol] + H+ [mitochondria] + ornithine [mitochondria]. MAR06307, encoded by SLC25A15 or SLC25A2. PMID 14598172.
- arginine [cytosol] + histidine [mitochondria] + H+ [inner mitochondria] → arginine [mitochondria] + H+ [mitochondria] + histidine [cytosol]. MAR06310, encoded by SLC25A2. PMID 14598172.
- arginine [mitochondria] + H+ [cytosol] + histidine [cytosol] → arginine [cytosol] + H+ [mitochondria] + histidine [mitochondria]. MAR06309, encoded by SLC25A2. PMID 14598172.
- arginine [cytosol] + citrulline [mitochondria] + H+ [inner mitochondria] → arginine [mitochondria] + citrulline [cytosol] + H+ [mitochondria]. MAR06312, encoded by SLC25A2. PMID 14598172.
- arginine [mitochondria] + citrulline [cytosol] + H+ [cytosol] → arginine [cytosol] + citrulline [mitochondria] + H+ [mitochondria]. MAR06311, encoded by SLC25A2. PMID 14598172.
- arginine [cytosol] + H+ [inner mitochondria] → arginine [mitochondria] + H+ [mitochondria]. MAR06323, encoded by SLC25A15 or SLC25A2. PMID 14598172, 18406340.
- arginine [cytosol] + H+ [mitochondria] ⇌ arginine [mitochondria] + H+ [cytosol]. Arginine Mitochondrial Transport via Ornithine Carrier (EC 4.3.2.1), encoded by SLC25A15 or SLC25A2. PMID 14598172, 8132483.
- arginine [cytosol] + glutamine [extracellular] + H+ [extracellular] → arginine [extracellular] + glutamine [cytosol] + H+ [cytosol]. Transport of Glutamine by Y+Lat1 Or Y+Lat2 with Symporter of H, encoded by (SLC7A6 and SLC3A2) or (SLC7A7 and SLC3A2). PMID 11546643, 18195088.
- arginine [extracellular] + chloride [extracellular] + 2 Na+ [extracellular] → arginine [cytosol] + chloride [cytosol] + 2 Na+ [cytosol]. MAR09592, encoded by SLC6A9 or SLC6A14.
- arginine [cytosol] + histidine [extracellular] + Na+ [extracellular] → arginine [extracellular] + histidine [cytosol] + Na+ [cytosol]. Transport of L-Histidine by Y+Lat1 Or Y+Lat2 Transporters, encoded by (SLC7A6 and SLC3A2) or (SLC7A7 and SLC3A2). PMID 11546643, 18195088.
- arginine [extracellular] + chloride [extracellular] + Na+ [extracellular] → arginine [cytosol] + chloride [cytosol] + Na+ [cytosol]. Arginine Transport by B0At3, encoded by CLTRN and SLC6A18.
- arginine [cytosol] + H+ [extracellular] + histidine [extracellular] → arginine [extracellular] + H+ [cytosol] + histidine [cytosol]. Transport of Histidine by Y+Lat1 Or Y+Lat2 with Symporter of H, encoded by (SLC7A6 and SLC3A2) or (SLC7A7 and SLC3A2). PMID 11546643, 18195088.
- arginine [extracellular] + putrescine [cytosol] → arginine [cytosol] + putrescine [extracellular]. Putrescine Export via Putrescine/Arginine Antiporter (EC 3.6.3.44), encoded by SLC7A7 and SLC3A2.
- arginine [cytosol] + H+ [extracellular] + leucine [extracellular] → arginine [extracellular] + H+ [cytosol] + leucine [cytosol]. Transport of Leucine by Y+Lat1 Or Y+Lat2 with Symporter of H, encoded by (SLC7A6 and SLC3A2) or (SLC7A7 and SLC3A2). PMID 11546643, 18195088.
- arginine [extracellular] + N1-acetylspermidine [cytosol] → arginine [cytosol] + N1-acetylspermidine [extracellular]. Transport by Y+Lat-2 into Extracellular Space, encoded by SLC7A6 and SLC3A2. PMID 18660501.
- arginine [cytosol] + H+ [extracellular] + methionine [extracellular] → arginine [extracellular] + H+ [cytosol] + methionine [cytosol]. Transport of Methionine by Y+Lat1 Or Y+Lat2 with Symporter of H, encoded by (SLC7A6 and SLC3A2) or (SLC7A7 and SLC3A2). PMID 11546643, 18195088.
- methionine [cytosol] → methionine [extracellular]. MAR05073, encoded by (SLC7A8 and SLC3A2) or SLC7A2 or SLC7A5 or SLC36A1 or SLC7A1 or SLC43A1 or SLC7A7 or SLC7A3 or SLC43A2. PMID 12930836, 16288981, 911815, 10049700, 10574970, 11389679, 11557028, 11564694, 12824232, 14574404.
- methionine [extracellular] + Na+ [extracellular] → methionine [cytosol] + Na+ [cytosol]. MAR05324, encoded by SLC6A15 or SLC38A1 or SLC38A2 or SLC38A4 or SLC6A19 or SLC22A5. PMID 12845534.
- glycine [cytosol] + methionine [extracellular] ⇌ glycine [extracellular] + methionine [cytosol]. MAR05461, encoded by SLC7A5. PMID 14770309, 14770310.
- glycine [extracellular] → glycine [cytosol]. MAR05076, encoded by (SLC7A8 and SLC3A2) or SLC7A2 or SLC7A5 or SLC36A1 or SLC7A10 or SLC7A1 or SLC43A1 or SLC7A7 or SLC6A18 or SLC7A3 or SLC43A2. PMID 12930836, 16288981, 911815, 10049700, 10574970, 11389679, 11557028, 11564694, 12824232, 14574404.
- glutamine [cytosol] + glycine [extracellular] ⇌ glutamine [extracellular] + glycine [cytosol]. MAR05459, encoded by SLC7A5. PMID 14770309, 14770310.
- glutamine [cytosol] ⇌ glutamine [extracellular]. MAR05078, encoded by (SLC7A8 and SLC3A2) or SLC7A2 or SLC7A5 or SLC36A1 or SLC7A1 or SLC43A1 or SLC7A7 or SLC7A3 or SLC43A2. PMID 12930836, 16288981, 911815, 10049700, 10574970, 11389679, 11557028, 11564694, 12824232, 14574404.
- glutamine [extracellular] + Na+ [extracellular] → glutamine [cytosol] + Na+ [cytosol]. MAR05308, encoded by SLC6A15 or SLC1A5 or SLC38A1 or SLC38A2 or SLC38A4 or SLC6A19. PMID 12845534, 10823827, 11452978, 15632147.
- glutamine [cytosol] + serine [extracellular] ⇌ glutamine [extracellular] + serine [cytosol]. MAR05487, encoded by SLC7A5 or SLC7A10 or SLC3A2. PMID 14770309, 14770310.
- glutamine [cytosol] + methionine [extracellular] ⇌ glutamine [extracellular] + methionine [cytosol]. MAR05488, encoded by SLC7A5. PMID 14770309, 14770310.
- glutamine [cytosol] + tryptophan [extracellular] ⇌ glutamine [extracellular] + tryptophan [cytosol]. MAR05489, encoded by SLC7A5. PMID 14770309, 14770310.
- glutamine [cytosol] + phenylalanine [extracellular] ⇌ glutamine [extracellular] + phenylalanine [cytosol]. MAR05490, encoded by SLC7A5. PMID 14770309, 14770310.
- glutamine [cytosol] + tyrosine [extracellular] ⇌ glutamine [extracellular] + tyrosine [cytosol]. MAR05491, encoded by SLC7A5. PMID 14770309, 14770310.
- cysteine [cytosol] + glutamine [extracellular] ⇌ cysteine [extracellular] + glutamine [cytosol]. MAR05492, encoded by (SLC7A10 and SLC3A2) or (SLC7A5 and SLC3A2). PMID 14770309, 14770310.
- cysteine [extracellular] → cysteine [cytosol]. MAR05084, encoded by (SLC7A8 and SLC3A2) or SLC7A2 or SLC7A5 or SLC36A1 or SLC7A10 or SLC7A1 or SLC43A1 or SLC7A7 or SLC7A3 or SLC43A2. PMID 12930836, 16288981, 911815, 10049700, 10574970, 11389679, 11557028, 11564694, 12824232, 14574404.
- cysteine [cytosol] + glycine [extracellular] ⇌ cysteine [extracellular] + glycine [cytosol]. MAR05465, encoded by (SLC7A8 and SLC3A2) or SLC7A5. PMID 14770309, 14770310.
- cysteine [cytosol] + serine [extracellular] ⇌ cysteine [extracellular] + serine [cytosol]. MAR05504, encoded by SLC7A5. PMID 14770309, 14770310.
- cysteine [cytosol] + methionine [extracellular] ⇌ cysteine [extracellular] + methionine [cytosol]. MAR05515, encoded by SLC7A5. PMID 14770309, 14770310.
- cysteine [cytosol] + tryptophan [extracellular] ⇌ cysteine [extracellular] + tryptophan [cytosol]. MAR05525, encoded by SLC7A5. PMID 14770309, 14770310.
- cysteine [cytosol] + phenylalanine [extracellular] ⇌ cysteine [extracellular] + phenylalanine [cytosol]. MAR05534, encoded by SLC7A5 or ABCA1. PMID 14770309, 14770310.
- cysteine [cytosol] + tyrosine [extracellular] ⇌ cysteine [extracellular] + tyrosine [cytosol]. MAR05542, encoded by SLC7A5. PMID 14770309, 14770310.
- cysteine [extracellular] + leucine [cytosol] → cysteine [cytosol] + leucine [extracellular]. MAR05550, encoded by SLC7A9 and SLC3A1. PMID 14770309, 14770310.
- cysteine [cytosol] + proline [extracellular] ⇌ cysteine [extracellular] + proline [cytosol]. MAR05551, encoded by SLC7A5. PMID 14770309, 14770310.
- asparagine [cytosol] + cysteine [extracellular] ⇌ asparagine [extracellular] + cysteine [cytosol]. MAR05552, encoded by SLC7A5. PMID 14770309, 14770310.
- asparagine [extracellular] → asparagine [cytosol]. MAR05088, encoded by (SLC7A8 and SLC3A2) or SLC7A2 or SLC7A5 or SLC36A1 or SLC7A1 or SLC43A1 or SLC7A7 or SLC7A3 or SLC43A2. PMID 12930836, 16288981, 911815, 10049700, 10574970, 11389679, 11557028, 11564694, 12824232, 14574404.
- asparagine [cytosol] + glycine [extracellular] ⇌ asparagine [extracellular] + glycine [cytosol]. MAR05468, encoded by SLC7A5. PMID 14770309, 14770310.
- asparagine [extracellular] + Na+ [extracellular] → asparagine [cytosol] + Na+ [cytosol]. MAR05311, encoded by SLC6A15 or SLC38A1 or SLC38A2 or SLC38A4. PMID 12845534, 10823827, 11452978, 15632147.
- asparagine [cytosol] + glutamine [extracellular] ⇌ asparagine [extracellular] + glutamine [cytosol]. MAR05495, encoded by SLC7A5. PMID 14770309, 14770310.
- asparagine [extracellular] + H+ [cytosol] + 2 Na+ [extracellular] → asparagine [cytosol] + H+ [extracellular] + 2 Na+ [cytosol]. MAR05313, encoded by SLC38A5 or SLC38A3.
- asparagine [cytosol] + serine [extracellular] ⇌ asparagine [extracellular] + serine [cytosol]. MAR05507, encoded by SLC7A5. PMID 14770309, 14770310.
- asparagine [cytosol] + methionine [extracellular] ⇌ asparagine [extracellular] + methionine [cytosol]. MAR05518, encoded by SLC7A5. PMID 14770309, 14770310.
- asparagine [cytosol] + tryptophan [extracellular] ⇌ asparagine [extracellular] + tryptophan [cytosol]. MAR05528, encoded by SLC7A5 or ABCA1. PMID 14770309, 14770310.
- asparagine [cytosol] + phenylalanine [extracellular] ⇌ asparagine [extracellular] + phenylalanine [cytosol]. MAR05537, encoded by SLC7A5 or ABCA1. PMID 14770309, 14770310.
- asparagine [cytosol] + tyrosine [extracellular] ⇌ asparagine [extracellular] + tyrosine [cytosol]. MAR05545, encoded by SLC7A5. PMID 14770309, 14770310.
- asparagine [cytosol] + leucine [extracellular] ⇌ asparagine [extracellular] + leucine [cytosol]. MAR05558, encoded by SLC7A5. PMID 14770309, 14770310.
- asparagine [cytosol] + proline [extracellular] ⇌ asparagine [extracellular] + proline [cytosol]. MAR05563, encoded by SLC7A5. PMID 14770309, 14770310.
- asparagine [cytosol] + valine [extracellular] ⇌ asparagine [extracellular] + valine [cytosol]. MAR05568, encoded by SLC7A5. PMID 14770309, 14770310.
- asparagine [cytosol] + threonine [extracellular] ⇌ asparagine [extracellular] + threonine [cytosol]. MAR05569, encoded by SLC7A5. PMID 14770309, 14770310.
- asparagine [cytosol] + homoserine [extracellular] ⇌ asparagine [extracellular] + homoserine [cytosol]. MAR05570, encoded by SLC7A5. PMID 14770309, 14770310.
- asparagine [cytosol] + isoleucine [extracellular] ⇌ asparagine [extracellular] + isoleucine [cytosol]. MAR05571, encoded by SLC7A5. PMID 14770309, 14770310.
- asparagine [extracellular] + glycine [cytosol] + Na+ [extracellular] → asparagine [cytosol] + glycine [extracellular] + Na+ [cytosol]. MAR05752, encoded by SLC7A6. PMID 14770309, 14770310.
- asparagine [cytosol] + glycine [extracellular] + Na+ [extracellular] → asparagine [extracellular] + glycine [cytosol] + Na+ [cytosol]. MAR05597, encoded by SLC7A6 or SLC7A5. PMID 14770309, 14770310.
- asparagine [extracellular] + glutamine [cytosol] + Na+ [extracellular] → asparagine [cytosol] + glutamine [extracellular] + Na+ [cytosol]. MAR05754, encoded by SLC7A6 or SLC1A5. PMID 14770309, 14770310.
- asparagine [cytosol] + glutamine [extracellular] + Na+ [extracellular] → asparagine [extracellular] + glutamine [cytosol] + Na+ [cytosol]. MAR05627, encoded by SLC7A6 or SLC1A5. PMID 14770309, 14770310.
- asparagine [extracellular] + Na+ [extracellular] + serine [cytosol] → asparagine [cytosol] + Na+ [cytosol] + serine [extracellular]. MAR05755, encoded by SLC7A6 or SLC1A5. PMID 14770309, 14770310.
- asparagine [cytosol] + Na+ [extracellular] + serine [extracellular] → asparagine [extracellular] + Na+ [cytosol] + serine [cytosol]. MAR05642, encoded by SLC7A6 or SLC1A5. PMID 14770309, 14770310.
- asparagine [extracellular] + methionine [cytosol] + Na+ [extracellular] → asparagine [cytosol] + methionine [extracellular] + Na+ [cytosol]. MAR05756, encoded by SLC7A6. PMID 14770309, 14770310.
- asparagine [cytosol] + methionine [extracellular] + Na+ [extracellular] → asparagine [extracellular] + methionine [cytosol] + Na+ [cytosol]. MAR05657, encoded by SLC7A6 or SLC7A5. PMID 14770309, 14770310.
- asparagine [extracellular] + Na+ [extracellular] + tryptophan [cytosol] → asparagine [cytosol] + Na+ [cytosol] + tryptophan [extracellular]. MAR05757, encoded by SLC7A6. PMID 14770309, 14770310.
- asparagine [cytosol] + Na+ [extracellular] + tryptophan [extracellular] → asparagine [extracellular] + Na+ [cytosol] + tryptophan [cytosol]. MAR05672, encoded by SLC7A6 or SLC7A5. PMID 14770309, 14770310.
- asparagine [extracellular] + Na+ [extracellular] + phenylalanine [cytosol] → asparagine [cytosol] + Na+ [cytosol] + phenylalanine [extracellular]. MAR05758, encoded by SLC7A6. PMID 14770309, 14770310.
- asparagine [cytosol] + Na+ [extracellular] + phenylalanine [extracellular] → asparagine [extracellular] + Na+ [cytosol] + phenylalanine [cytosol]. MAR05687, encoded by SLC7A6. PMID 14770309, 14770310.
- asparagine [extracellular] + Na+ [extracellular] + tyrosine [cytosol] → asparagine [cytosol] + Na+ [cytosol] + tyrosine [extracellular]. MAR05759, encoded by SLC7A6. PMID 14770309, 14770310.
- asparagine [cytosol] + Na+ [extracellular] + tyrosine [extracellular] → asparagine [extracellular] + Na+ [cytosol] + tyrosine [cytosol]. MAR05702, encoded by SLC7A6. PMID 14770309, 14770310.
- asparagine [extracellular] + cysteine [cytosol] + Na+ [extracellular] → asparagine [cytosol] + cysteine [extracellular] + Na+ [cytosol]. MAR05760, encoded by SLC7A6 or SLC1A5. PMID 14770309, 14770310.
- asparagine [cytosol] + cysteine [extracellular] + Na+ [extracellular] → asparagine [extracellular] + cysteine [cytosol] + Na+ [cytosol]. MAR05717, encoded by SLC7A6 or SLC1A5 or SLC1A4. PMID 14770309, 14770310.
- asparagine [extracellular] + leucine [cytosol] + Na+ [extracellular] → asparagine [cytosol] + leucine [extracellular] + Na+ [cytosol]. MAR05761, encoded by SLC7A6. PMID 14770309, 14770310.
- asparagine [cytosol] + leucine [extracellular] + Na+ [extracellular] → asparagine [extracellular] + leucine [cytosol] + Na+ [cytosol]. MAR05732, encoded by SLC7A6. PMID 14770309, 14770310.
- asparagine [extracellular] + Na+ [extracellular] + proline [cytosol] → asparagine [cytosol] + Na+ [cytosol] + proline [extracellular]. MAR05762, encoded by SLC7A6. PMID 14770309, 14770310.
- asparagine [cytosol] + Na+ [extracellular] + proline [extracellular] → asparagine [extracellular] + Na+ [cytosol] + proline [cytosol]. MAR05747, encoded by SLC7A6. PMID 14770309, 14770310.
- asparagine [extracellular] + Na+ [extracellular] + valine [cytosol] → asparagine [cytosol] + Na+ [cytosol] + valine [extracellular]. MAR05763, encoded by SLC7A6. PMID 14770309, 14770310.
- asparagine [cytosol] + Na+ [extracellular] + valine [extracellular] → asparagine [extracellular] + Na+ [cytosol] + valine [cytosol]. MAR05778, encoded by SLC7A6. PMID 14770309, 14770310.
- asparagine [extracellular] + Na+ [extracellular] + threonine [cytosol] → asparagine [cytosol] + Na+ [cytosol] + threonine [extracellular]. MAR05764, encoded by SLC7A6 or SLC1A5. PMID 14770309, 14770310.
- asparagine [cytosol] + Na+ [extracellular] + threonine [extracellular] → asparagine [extracellular] + Na+ [cytosol] + threonine [cytosol]. MAR05793, encoded by SLC7A6 or SLC1A5. PMID 14770309, 14770310.
- asparagine [extracellular] + homoserine [cytosol] + Na+ [extracellular] → asparagine [cytosol] + homoserine [extracellular] + Na+ [cytosol]. MAR05765, encoded by SLC7A6. PMID 14770309, 14770310.
- asparagine [cytosol] + homoserine [extracellular] + Na+ [extracellular] → asparagine [extracellular] + homoserine [cytosol] + Na+ [cytosol]. MAR05808, encoded by SLC7A6. PMID 14770309, 14770310.
- asparagine [extracellular] + isoleucine [cytosol] + Na+ [extracellular] → asparagine [cytosol] + isoleucine [extracellular] + Na+ [cytosol]. MAR05766, encoded by SLC7A6. PMID 14770309, 14770310.
- asparagine [cytosol] + isoleucine [extracellular] + Na+ [extracellular] → asparagine [extracellular] + isoleucine [cytosol] + Na+ [cytosol]. MAR05823, encoded by SLC7A6. PMID 14770309, 14770310.
- asparagine [extracellular] + lysine [cytosol] + Na+ [extracellular] → asparagine [cytosol] + lysine [extracellular] + Na+ [cytosol]. MAR05882, encoded by SLC7A6. PMID 14770309, 14770310.
- asparagine [cytosol] + lysine [extracellular] → asparagine [extracellular] + lysine [cytosol]. MAR05918, encoded by SLC7A9 and SLC7A6 and SLC3A1. PMID 14770309, 14770310.
- asparagine [extracellular] + Na+ [extracellular] + ornithine [cytosol] → asparagine [cytosol] + Na+ [cytosol] + ornithine [extracellular]. MAR05884, encoded by SLC7A6. PMID 14770309, 14770310.
- asparagine [cytosol] + ornithine [extracellular] → asparagine [extracellular] + ornithine [cytosol]. MAR05950, encoded by SLC7A9 and SLC7A6 and SLC3A1. PMID 14770309, 14770310.
- asparagine [extracellular] + histidine [cytosol] + Na+ [extracellular] → asparagine [cytosol] + histidine [extracellular] + Na+ [cytosol]. MAR05885, encoded by SLC7A6. PMID 14770309, 14770310.
- asparagine [cytosol] + histidine [extracellular] → asparagine [extracellular] + histidine [cytosol]. MAR05966, encoded by SLC7A9 and SLC7A6 and SLC3A1. PMID 14770309, 14770310.
- asparagine [extracellular] + citrulline [cytosol] + Na+ [extracellular] → asparagine [cytosol] + citrulline [extracellular] + Na+ [cytosol]. MAR05886, encoded by SLC7A6. PMID 14770309, 14770310.
- asparagine [cytosol] + citrulline [extracellular] → asparagine [extracellular] + citrulline [cytosol]. MAR05982, encoded by SLC7A9 and SLC7A6 and SLC3A1. PMID 14770309, 14770310.
- asparagine [extracellular] + H+ [cytosol] + Na+ [extracellular] → asparagine [cytosol] + H+ [extracellular] + Na+ [cytosol]. MAR06382, encoded by SLC38A5 or SLC38A1 or SLC38A2 or SLC38A4. PMID 12845534.
- asparagine [cytosol] → asparagine [mitochondria]. MAR05096, no gene assigned. PMID 11452978.
- asparagine [extracellular] + chloride [extracellular] + 2 Na+ [extracellular] → asparagine [cytosol] + chloride [cytosol] + 2 Na+ [cytosol]. Transport of L-Asparagine by Atb0 Transporter, encoded by SLC6A14. PMID 18195088.
- asparagine [extracellular] + chloride [extracellular] + Na+ [extracellular] → asparagine [cytosol] + chloride [cytosol] + Na+ [cytosol]. Asparagine Transport by B0At3, encoded by CLTRN and SLC6A18.
- citrulline [cytosol] ⇌ citrulline [extracellular]. MAR04849, encoded by SLC7A2. PMID 14770310, 11004451, 15465786, 16082501, 17466261, 7718542, 10049700, 10072483, 10391915, 10574970, 11311135, 11389679, 11557028, 11564694, 11742812, 11827462, 12117417, 12824232, 14574404, 7690540, 9751058, 9759917, 12883891, 16288981, 1904693, 4424190, 6432599, 9868191.
- citrulline [extracellular] + H+ [extracellular] + ornithine [cytosol] → citrulline [cytosol] + H+ [cytosol] + ornithine [extracellular]. MAR04995, no gene assigned. PMID 14770309, 14770310.
- citrulline [cytosol] + lysine [extracellular] ⇌ citrulline [extracellular] + lysine [cytosol]. MAR05581, encoded by SLC7A6 or SLC7A5. PMID 14770309, 14770310.
- citrulline [cytosol] + histidine [extracellular] ⇌ citrulline [extracellular] + histidine [cytosol]. MAR05586, encoded by SLC7A6 or SLC7A5. PMID 14770309, 14770310.
- citrulline [extracellular] + glycine [cytosol] → citrulline [cytosol] + glycine [extracellular]. MAR05971, encoded by SLC7A9 and SLC7A6 and SLC3A1. PMID 14770309, 14770310.
- citrulline [cytosol] + glycine [extracellular] + Na+ [extracellular] → citrulline [extracellular] + glycine [cytosol] + Na+ [cytosol]. MAR05831, encoded by SLC7A6. PMID 14770309, 14770310.
- citrulline [extracellular] + glutamine [cytosol] → citrulline [cytosol] + glutamine [extracellular]. MAR05973, encoded by SLC7A9 and SLC7A6 and SLC3A1. PMID 14770309, 14770310.
- citrulline [cytosol] + glutamine [extracellular] + Na+ [extracellular] → citrulline [extracellular] + glutamine [cytosol] + Na+ [cytosol]. MAR05841, encoded by SLC7A6. PMID 14770309, 14770310.
- citrulline [extracellular] + serine [cytosol] → citrulline [cytosol] + serine [extracellular]. MAR05974, encoded by SLC7A9 and SLC7A6 and SLC3A1. PMID 14770309, 14770310.
- citrulline [cytosol] + Na+ [extracellular] + serine [extracellular] → citrulline [extracellular] + Na+ [cytosol] + serine [cytosol]. MAR05846, encoded by SLC7A6. PMID 14770309, 14770310.
- citrulline [extracellular] + methionine [cytosol] → citrulline [cytosol] + methionine [extracellular]. MAR05975, encoded by SLC7A9 and SLC7A6 and SLC3A1. PMID 14770309, 14770310.
- citrulline [cytosol] + methionine [extracellular] + Na+ [extracellular] → citrulline [extracellular] + methionine [cytosol] + Na+ [cytosol]. MAR05851, encoded by SLC7A6. PMID 14770309, 14770310.
- citrulline [extracellular] + tryptophan [cytosol] → citrulline [cytosol] + tryptophan [extracellular]. MAR05976, encoded by SLC7A9 and SLC7A6 and SLC3A1. PMID 14770309, 14770310.